Thermus thermophilus HB8 SEED model (ModelSEED/ProjectNotebooks): Common Pathway For Synthesis of Aromatic Compounds (DAHP synthase to chorismate)
Organism: Thermus thermophilus HB8
7 reactions and 7 genes.

1. Shikimate:NADP+ 5-oxidoreductase (rxn01740), EC 1.1.1.25
   NADP + Shikimate <-> NADPH + H+ + 3-Dehydroshikimate  (cytosol)
   Genes: peg.1187

2. Phosphoenolpyruvate:D-erythrose-4-phosphate (rxn01332), EC 2.5.1.54
   H2O + Phosphoenolpyruvate + D-Erythrose4-phosphate -> Phosphate + H+ + DAHP  (cytosol)
   Genes: peg.857

3. 2-Dehydro-3-deoxy-D-arabino-heptonate 7-phosphate phosphate-lyase (rxn02212), EC 4.2.3.4
   DAHP -> Phosphate + H+ + 5-Dehydroquinate  (cytosol)
   Genes: peg.1665

4. 3-Dehydroquinate hydro-lyase (rxn02213), EC 4.2.1.10
   5-Dehydroquinate -> H2O + 3-Dehydroshikimate  (cytosol)
   Genes: peg.1633

5. ATP:shikimate 3-phosphotransferase (rxn01739), EC 2.7.1.71
   ATP + Shikimate <-> ADP + 3-phosphoshikimate  (cytosol)
   Genes: peg.1664

6. Phosphoenolpyruvate:3-phosphoshikimate (rxn02476), EC 2.5.1.19
   Phosphoenolpyruvate + 3-phosphoshikimate <-> Phosphate + H+ + 5-O--1-Carboxyvinyl-3-phosphoshikimate  (cytosol)
   Genes: peg.522

7. 5-O-(1-Carboxyvinyl)-3-phosphoshikimate phosphate-lyase (rxn01255), EC 4.2.3.5
   5-O--1-Carboxyvinyl-3-phosphoshikimate -> Phosphate + H+ + Chorismate  (cytosol)
   Genes: peg.1663